# Biosynthesis of secondary metabolites - Methyloversatilis sp. RAC08 (part 1 of 3)
KEGG pathway metr01110
Organism: Methyloversatilis sp. RAC08 (Prokaryotes > Bacteria > Betaproteobacteria > Methyloversatilis)
Genes are placed on KEGG's reference pathway by orthology. The organism may not use every step.
Class: Pathway map

## Valine/isoleucine biosynthesis, pyruvate => valine / 2-oxobutanoate => isoleucine (module M00019, complete in this genome)
(1) Pyruvate <=> (S)-2-Acetolactate. (S)-2-Acetolactate + CO2 <=> 2 Pyruvate (R00226, EC 2.2.1.6). Catalysed by acetolactate synthase I/II/III large subunit: ilvB (BSY238_2580); acetolactate synthase I/III small subunit: ilvN (BSY238_2581).
(2) (S)-2-Acetolactate <=> 3-Hydroxy-3-methyl-2-oxobutanoic acid (R05071, EC 1.1.1.86). Catalysed by ketol-acid reductoisomerase: ilvC (BSY238_2582).
(3) 3-Hydroxy-3-methyl-2-oxobutanoic acid <=> (R)-2,3-Dihydroxy-3-methylbutanoate. (R)-2,3-Dihydroxy-3-methylbutanoate + NADP+ <=> 3-Hydroxy-3-methyl-2-oxobutanoic acid + NADPH + H+ (R04440, EC 1.1.1.86). Catalysed by ketol-acid reductoisomerase: ilvC.
* Alternative to steps 2-3: (S)-2-Acetolactate => (R)-2,3-Dihydroxy-3-methylbutanoate. (R)-2,3-Dihydroxy-3-methylbutanoate + NADP+ <=> (S)-2-Acetolactate + NADPH + H+ (R04439, EC 1.1.1.86). Catalysed by ketol-acid reductoisomerase: ilvC.
(4) (R)-2,3-Dihydroxy-3-methylbutanoate <=> 3-Methyl-2-oxobutanoic acid. (R)-2,3-Dihydroxy-3-methylbutanoate <=> 3-Methyl-2-oxobutanoic acid + H2O (R04441, EC 4.2.1.9). Catalysed by dihydroxy-acid dehydratase: ilvD (BSY238_2089).
(5) 3-Methyl-2-oxobutanoic acid <=> L-Valine. L-Valine + 2-Oxoglutarate <=> 3-Methyl-2-oxobutanoic acid + L-Glutamate (R01214, EC 2.6.1.42). Catalysed by branched-chain amino acid aminotransferase: ilvE (BSY238_924).
(6) New starting compound: 2-Oxobutanoate <=> (S)-2-Aceto-2-hydroxybutanoate. Pyruvate + 2-Oxobutanoate <=> (S)-2-Aceto-2-hydroxybutanoate + CO2 (R08648, EC 2.2.1.6). Catalysed by acetolactate synthase I/II/III large subunit: ilvB; acetolactate synthase I/III small subunit: ilvN.
(7) (S)-2-Aceto-2-hydroxybutanoate <=> (R)-3-Hydroxy-3-methyl-2-oxopentanoate (R05069, EC 1.1.1.86). Catalysed by ketol-acid reductoisomerase: ilvC.
(8) (R)-3-Hydroxy-3-methyl-2-oxopentanoate <=> (R)-2,3-Dihydroxy-3-methylpentanoate. (R)-2,3-Dihydroxy-3-methylpentanoate + NADP+ <=> (R)-3-Hydroxy-3-methyl-2-oxopentanoate + NADPH + H+ (R05068, EC 1.1.1.86). Catalysed by ketol-acid reductoisomerase: ilvC.
(9) (R)-2,3-Dihydroxy-3-methylpentanoate <=> (S)-3-Methyl-2-oxopentanoic acid. (R)-2,3-Dihydroxy-3-methylpentanoate <=> (S)-3-Methyl-2-oxopentanoic acid + H2O (R05070, EC 4.2.1.9). Catalysed by dihydroxy-acid dehydratase: ilvD.
(10) (S)-3-Methyl-2-oxopentanoic acid <=> L-Isoleucine. L-Isoleucine + 2-Oxoglutarate <=> (S)-3-Methyl-2-oxopentanoic acid + L-Glutamate (R02199, EC 2.6.1.42). Catalysed by branched-chain amino acid aminotransferase: ilvE.

## Histidine biosynthesis, PRPP => histidine (module M00026, complete in this genome)
(1) 5-Phospho-alpha-D-ribose 1-diphosphate <=> 1-(5-Phospho-D-ribosyl)-ATP. 1-(5-Phospho-D-ribosyl)-ATP + Diphosphate <=> ATP + 5-Phospho-alpha-D-ribose 1-diphosphate (R01071, EC 2.4.2.17). Catalysed by ATP phosphoribosyltransferase: hisG (BSY238_2531); ATP phosphoribosyltransferase regulatory subunit: BSY238_32.
(2) 1-(5-Phospho-D-ribosyl)-ATP <=> Phosphoribosyl-AMP. 1-(5-Phospho-D-ribosyl)-ATP + H2O <=> Phosphoribosyl-AMP + Diphosphate (R04035, EC 3.6.1.31). Catalysed by phosphoribosyl-ATP pyrophosphohydrolase: hisE (BSY238_2542).
(3) Phosphoribosyl-AMP <=> 5-(5-Phospho-D-ribosylaminoformimino)-1-(5-phosphoribosyl)-imidazole-4-carboxamide. Phosphoribosyl-AMP + H2O <=> 5-(5-Phospho-D-ribosylaminoformimino)-1-(5-phosphoribosyl)-imidazole-4-carboxamide (R04037, EC 3.5.4.19). Catalysed by phosphoribosyl-AMP cyclohydrolase: BSY238_2541.
(4) 5-(5-Phospho-D-ribosylaminoformimino)-1-(5-phosphoribosyl)-imidazole-4-carboxamide <=> N-(5'-Phospho-D-1'-ribulosylformimino)-5-amino-1-(5''-phospho-D-ribosyl)-4-imidazolecarboxamide (R04640, EC 5.3.1.16). Catalysed by phosphoribosylformimino-5-aminoimidazole carboxamide ribotide isomerase: hisA (BSY238_2539), BSY238_3387.
(5) N-(5'-Phospho-D-1'-ribulosylformimino)-5-amino-1-(5''-phospho-D-ribosyl)-4-imidazolecarboxamide <=> D-erythro-1-(Imidazol-4-yl)glycerol 3-phosphate. N-(5'-Phospho-D-1'-ribulosylformimino)-5-amino-1-(5''-phospho-D-ribosyl)-4-imidazolecarboxamide + L-Glutamine <=> D-erythro-1-(Imidazol-4-yl)glycerol 3-phosphate + 1-(5'-Phosphoribosyl)-5-amino-4-imidazolecarboxamide + L-Glutamate (R04558, EC 4.3.2.10). Catalysed by imidazole glycerol-phosphate synthase subunit HisF: BSY238_1993, hisF (BSY238_2540); imidazole glycerol-phosphate synthase subunit HisH: hisH (BSY238_1994), hisH (BSY238_2538).
(6) D-erythro-1-(Imidazol-4-yl)glycerol 3-phosphate <=> 3-(Imidazol-4-yl)-2-oxopropyl phosphate. D-erythro-1-(Imidazol-4-yl)glycerol 3-phosphate <=> 3-(Imidazol-4-yl)-2-oxopropyl phosphate + H2O (R03457, EC 4.2.1.19). Catalysed by imidazoleglycerol-phosphate dehydratase: BSY238_2537.
(7) 3-(Imidazol-4-yl)-2-oxopropyl phosphate <=> L-Histidinol phosphate. L-Histidinol phosphate + 2-Oxoglutarate <=> 3-(Imidazol-4-yl)-2-oxopropyl phosphate + L-Glutamate (R03243, EC 2.6.1.9). Catalysed by histidinol-phosphate aminotransferase: hisC (BSY238_2536), hisC (BSY238_3086).
(8) L-Histidinol phosphate <=> L-Histidinol. L-Histidinol phosphate + H2O <=> L-Histidinol + Orthophosphate (R03013, EC 3.1.3.15). Catalysed by histidinol-phosphatase: BSY238_528.
(9) L-Histidinol <=> L-Histidinal. L-Histidinol + NAD+ <=> L-Histidinal + NADH + H+ (R03012, EC 1.1.1.23). Catalysed by histidinol dehydrogenase: hisD (BSY238_2532).
(10) L-Histidinal <=> L-Histidine. L-Histidinal + H2O + NAD+ <=> L-Histidine + NADH + H+ (R01163, EC 1.1.1.23). Catalysed by histidinol dehydrogenase: hisD.

## Heme biosynthesis, plants and bacteria, glutamate => heme (module M00121, complete in this genome)
(1) L-Glutamate <=> L-Glutamyl-tRNA(Glu). tRNA(Glu) + L-Glutamate + ATP <=> L-Glutamyl-tRNA(Glu) + Diphosphate + AMP (R05578, EC 6.1.1.17). Catalysed by glutamyl-tRNA synthetase: gltX (BSY238_763).
(2) L-Glutamyl-tRNA(Glu) <=> (S)-4-Amino-5-oxopentanoate. L-Glutamyl-tRNA(Glu) + NADPH + H+ <=> (S)-4-Amino-5-oxopentanoate + tRNA(Glu) + NADP+ (R04109, EC 1.2.1.70). Catalysed by glutamyl-tRNA reductase: hemA (BSY238_1041).
(3) (S)-4-Amino-5-oxopentanoate <=> 5-Aminolevulinate. 5-Aminolevulinate <=> (S)-4-Amino-5-oxopentanoate (R02272, EC 5.4.3.8). Catalysed by glutamate-1-semialdehyde 2,1-aminomutase: hemL (BSY238_1698), BSY238_3554.
(4) 5-Aminolevulinate <=> Porphobilinogen. 2 5-Aminolevulinate <=> Porphobilinogen + 2 H2O (R00036, EC 4.2.1.24). Catalysed by porphobilinogen synthase: BSY238_1459.
(5) Porphobilinogen <=> Hydroxymethylbilane. 4 Porphobilinogen + H2O <=> Hydroxymethylbilane + 4 Ammonia (R00084, EC 2.5.1.61). Catalysed by hydroxymethylbilane synthase: hemC (BSY238_2763).
(6) Hydroxymethylbilane <=> Uroporphyrinogen III. Hydroxymethylbilane <=> Uroporphyrinogen III + H2O (R03165, EC 4.2.1.75). Catalysed by uroporphyrinogen-III synthase: BSY238_2764.
(7) Uroporphyrinogen III <=> Coproporphyrinogen III. Uroporphyrinogen III <=> Coproporphyrinogen III + 4 CO2 (R03197, EC 4.1.1.37). Catalysed by uroporphyrinogen decarboxylase: hemE (BSY238_2130).
(8) Coproporphyrinogen III <=> Protoporphyrinogen IX. Coproporphyrinogen III + Oxygen <=> Protoporphyrinogen IX + 2 CO2 + 2 H2O (R03220, EC 1.3.3.3). Catalysed by coproporphyrinogen III oxidase: BSY238_2770. Alternatively: Coproporphyrinogen III + 2 S-Adenosyl-L-methionine <=> Protoporphyrinogen IX + 2 CO2 + 2 L-Methionine + 2 5'-Deoxyadenosine (R06895, EC 1.3.98.3). Catalysed by oxygen-independent coproporphyrinogen III oxidase: hemN (BSY238_2644).
(9) Protoporphyrinogen IX => Protoporphyrin. Protoporphyrinogen IX + 3 Acceptor <=> Protoporphyrin + 3 Reduced acceptor (R12605, EC 1.3.99.-). Catalysed by protoporphyrinogen IX oxidase: BSY238_1570.
(10) Protoporphyrin <=> Heme. Protoporphyrin + Fe2+ <=> Heme + 2 H+ (R00310, EC 4.98.1.1). Catalysed by protoporphyrin/coproporphyrin ferrochelatase: hemH (BSY238_3171).

## Ubiquinone biosynthesis, prokaryotes, chorismate (+ polyprenyl-PP) => ubiquinol (module M00117, complete in this genome)
(1) Chorismate <=> 4-Hydroxybenzoate. 4-Hydroxybenzoate + Pyruvate <=> Chorismate (R01302, EC 4.1.3.40). Catalysed by chorismate lyase: BSY238_2737.
(2) 4-Hydroxybenzoate + all-trans-Polyprenyl diphosphate <=> 4-Hydroxy-3-polyprenylbenzoate. all-trans-Polyprenyl diphosphate + 4-Hydroxybenzoate <=> 4-Hydroxy-3-polyprenylbenzoate + Diphosphate (R05000, EC 2.5.1.39). Catalysed by 4-hydroxybenzoate polyprenyltransferase: ubiA (BSY238_2738).
(3) 4-Hydroxy-3-polyprenylbenzoate <=> 2-Polyprenylphenol. 2-Polyprenylphenol + CO2 <=> 4-Hydroxy-3-polyprenylbenzoate (R04985, EC 4.1.1.98). Catalysed by 4-hydroxy-3-polyprenylbenzoate decarboxylase: BSY238_2753; flavin prenyltransferase: BSY238_1719.
(4) 2-Polyprenylphenol <=> 2-Polyprenyl-6-hydroxyphenol. 2-Polyprenylphenol + NADPH + H+ + Oxygen <=> 2-Polyprenyl-6-hydroxyphenol + NADP+ + H2O (R08768, EC 1.14.13.240). Catalysed by 2-polyprenylphenol 6-hydroxylase: BSY238_2427.
(5) 2-Polyprenyl-6-hydroxyphenol <=> 2-Polyprenyl-6-methoxyphenol. 2-Polyprenyl-6-hydroxyphenol + S-Adenosyl-L-methionine <=> 2-Polyprenyl-6-methoxyphenol + S-Adenosyl-L-homocysteine (R08769, EC 2.1.1.222). Catalysed by 2-polyprenyl-6-hydroxyphenyl methylase / 3-demethylubiquinone-9 3-methyltransferase: ubiG (BSY238_3080).
(6) 2-Polyprenyl-6-methoxyphenol <=> 2-Methoxy-6-all-trans-polyprenyl-1,4-benzoquinol. 2-Polyprenyl-6-methoxyphenol + Oxygen <=> 2-Methoxy-6-all-trans-polyprenyl-1,4-benzoquinol + H2O (R12658, EC 1.14.13.-). Catalysed by 2-octaprenyl-6-methoxyphenol hydroxylase: BSY238_2775.
(7) 2-Methoxy-6-all-trans-polyprenyl-1,4-benzoquinol <=> 5-Methoxy-2-methyl-3-(all-trans-polyprenyl)benzene-1,4-diol. S-Adenosyl-L-methionine + 2-Methoxy-6-all-trans-polyprenyl-1,4-benzoquinol <=> S-Adenosyl-L-homocysteine + 5-Methoxy-2-methyl-3-(all-trans-polyprenyl)benzene-1,4-diol (R09737, EC 2.1.1.201). Catalysed by demethylmenaquinone methyltransferase / 2-methoxy-6-polyprenyl-1,4-benzoquinol methylase: BSY238_1739.
(8) 5-Methoxy-2-methyl-3-(all-trans-polyprenyl)benzene-1,4-diol <=> 3-Demethylubiquinol. 5-Methoxy-2-methyl-3-(all-trans-polyprenyl)benzene-1,4-diol + Reduced acceptor + Oxygen <=> 3-Demethylubiquinol + Acceptor + H2O (R12067, EC 1.14.99.60). Catalysed by 3-demethoxyubiquinol 3-hydroxylase: BSY238_1439, BSY238_2099.
(9) 3-Demethylubiquinol <=> Ubiquinol. S-Adenosyl-L-methionine + 3-Demethylubiquinol <=> S-Adenosyl-L-homocysteine + Ubiquinol (R12657, EC 2.1.1.64). Catalysed by 2-polyprenyl-6-hydroxyphenyl methylase / 3-demethylubiquinone-9 3-methyltransferase: ubiG.

## Shikimate pathway, phosphoenolpyruvate + erythrose-4P => chorismate (module M00022, complete in this genome)
(1) Phosphoenolpyruvate + D-Erythrose 4-phosphate <=> 2-Dehydro-3-deoxy-D-arabino-heptonate 7-phosphate. Phosphoenolpyruvate + D-Erythrose 4-phosphate + H2O <=> 2-Dehydro-3-deoxy-D-arabino-heptonate 7-phosphate + Orthophosphate (R01826, EC 2.5.1.54). Catalysed by 3-deoxy-7-phosphoheptulonate synthase: BSY238_2861, BSY238_675.
(2) 2-Dehydro-3-deoxy-D-arabino-heptonate 7-phosphate <=> 3-Dehydroquinate. 2-Dehydro-3-deoxy-D-arabino-heptonate 7-phosphate <=> 3-Dehydroquinate + Orthophosphate (R03083, EC 4.2.3.4). Catalysed by 3-dehydroquinate synthase: aroB (BSY238_1360).
(3) 3-Dehydroquinate <=> 3-Dehydroshikimate. 3-Dehydroquinate <=> 3-Dehydroshikimate + H2O (R03084, EC 4.2.1.10). Catalysed by 3-dehydroquinate dehydratase II: aroQ (BSY238_2237).
(4) 3-Dehydroshikimate <=> Shikimate. Shikimate + NADP+ <=> 3-Dehydroshikimate + NADPH + H+ (R02413, EC 1.1.1.25). Catalysed by shikimate dehydrogenase: aroE (BSY238_1507).
(5) Shikimate <=> Shikimate 3-phosphate. ATP + Shikimate <=> ADP + Shikimate 3-phosphate (R02412, EC 2.7.1.71). Catalysed by shikimate kinase: BSY238_1361.
(6) Shikimate 3-phosphate <=> 5-O-(1-Carboxyvinyl)-3-phosphoshikimate. Phosphoenolpyruvate + Shikimate 3-phosphate <=> Orthophosphate + 5-O-(1-Carboxyvinyl)-3-phosphoshikimate (R03460, EC 2.5.1.19). Catalysed by 3-phosphoshikimate 1-carboxyvinyltransferase: aroA (BSY238_3088).
(7) 5-O-(1-Carboxyvinyl)-3-phosphoshikimate <=> Chorismate. 5-O-(1-Carboxyvinyl)-3-phosphoshikimate <=> Chorismate + Orthophosphate (R01714, EC 4.2.3.5). Catalysed by chorismate synthase: aroC (BSY238_2956).

## Tryptophan biosynthesis, chorismate => tryptophan (module M00023, complete in this genome)
(1) Chorismate <=> Anthranilate. Chorismate + Ammonia <=> Anthranilate + Pyruvate + H2O (R00985, EC 4.1.3.27). Catalysed by anthranilate synthase component I: trpE (BSY238_2667); anthranilate synthase component II: BSY238_2668. Alternatively: Chorismate + L-Glutamine <=> Anthranilate + Pyruvate + L-Glutamate (R00986, EC 4.1.3.27). Catalysed by anthranilate synthase component I: trpE; anthranilate synthase component II: BSY238_2668.
(2) Anthranilate <=> N-(5-Phospho-D-ribosyl)anthranilate. N-(5-Phospho-D-ribosyl)anthranilate + Diphosphate <=> Anthranilate + 5-Phospho-alpha-D-ribose 1-diphosphate (R01073, EC 2.4.2.18). Catalysed by anthranilate phosphoribosyltransferase: trpD (BSY238_2669).
(3) N-(5-Phospho-D-ribosyl)anthranilate <=> 1-(2-Carboxyphenylamino)-1-deoxy-D-ribulose 5-phosphate (R03509, EC 5.3.1.24). Catalysed by phosphoribosylanthranilate isomerase: BSY238_729.
(4) 1-(2-Carboxyphenylamino)-1-deoxy-D-ribulose 5-phosphate <=> Indoleglycerol phosphate. 1-(2-Carboxyphenylamino)-1-deoxy-D-ribulose 5-phosphate <=> Indoleglycerol phosphate + CO2 + H2O (R03508, EC 4.1.1.48). Catalysed by indole-3-glycerol phosphate synthase: BSY238_2670.
(5) Indoleglycerol phosphate <=> L-Tryptophan. L-Serine + Indoleglycerol phosphate <=> L-Tryptophan + D-Glyceraldehyde 3-phosphate + H2O (R02722, EC 4.2.1.20). Catalysed by tryptophan synthase alpha chain: trpA (BSY238_727); tryptophan synthase beta chain: trpB (BSY238_728).

## Glyoxylate cycle (module M00012, complete in this genome)
(1) Acetyl-CoA + Oxaloacetate <=> Citrate. Citrate + CoA <=> Acetyl-CoA + H2O + Oxaloacetate (R00351, EC 2.3.3.1). Catalysed by citrate synthase: gltA (BSY238_304).
(2) Citrate <=> cis-Aconitate. Citrate <=> cis-Aconitate + H2O (R01325, EC 4.2.1.3). Catalysed by aconitate hydratase 2 / 2-methylisocitrate dehydratase: acnB (BSY238_679).
(3) cis-Aconitate <=> Isocitrate. Isocitrate <=> cis-Aconitate + H2O (R01900, EC 4.2.1.3). Catalysed by aconitate hydratase 2 / 2-methylisocitrate dehydratase: acnB.
(4) Isocitrate <=> Glyoxylate. Isocitrate <=> Succinate + Glyoxylate (R00479, EC 4.1.3.1). Catalysed by isocitrate/methylisocitrate lyase: aceA (BSY238_516).
(5) Acetyl-CoA + Glyoxylate <=> (S)-Malate. (S)-Malate + CoA <=> Acetyl-CoA + H2O + Glyoxylate (R00472, EC 2.3.3.9). Catalysed by malate synthase: aceB (BSY238_518).
(6) (S)-Malate <=> Oxaloacetate. (S)-Malate + NAD+ <=> Oxaloacetate + NADH + H+ (R00342, EC 1.1.1.37). Catalysed by malate dehydrogenase: BSY238_311.

## Threonine biosynthesis, aspartate => homoserine => threonine (module M00018, complete in this genome)
(1) L-Aspartate <=> 4-Phospho-L-aspartate. ATP + L-Aspartate <=> ADP + 4-Phospho-L-aspartate (R00480, EC 2.7.2.4). Catalysed by aspartate kinase: BSY238_435.
(2) 4-Phospho-L-aspartate <=> L-Aspartate 4-semialdehyde. L-Aspartate 4-semialdehyde + Orthophosphate + NADP+ <=> 4-Phospho-L-aspartate + NADPH + H+ (R02291, EC 1.2.1.11). Catalysed by aspartate-semialdehyde dehydrogenase: asd (BSY238_733).
(3) L-Aspartate 4-semialdehyde <=> L-Homoserine. L-Homoserine + NAD+ <=> L-Aspartate 4-semialdehyde + NADH + H+ (R01773, EC 1.1.1.3). Catalysed by homoserine dehydrogenase: BSY238_15. Alternatively: L-Homoserine + NADP+ <=> L-Aspartate 4-semialdehyde + NADPH + H+ (R01775, EC 1.1.1.3). Catalysed by homoserine dehydrogenase: BSY238_15.
(4) L-Homoserine <=> O-Phospho-L-homoserine. ATP + L-Homoserine <=> ADP + O-Phospho-L-homoserine (R01771, EC 2.7.1.39). Catalysed by homoserine kinase type II: thrB (BSY238_2160).
(5) O-Phospho-L-homoserine <=> L-Threonine. O-Phospho-L-homoserine + H2O <=> L-Threonine + Orthophosphate (R01466, EC 4.2.3.1). Catalysed by threonine synthase: thrC (BSY238_13).

## Lycopene biosynthesis, geranylgeranyl-PP => lycopene (module M00097, complete in this genome)
(1) Geranylgeranyl diphosphate <=> Prephytoene diphosphate. 2 Geranylgeranyl diphosphate <=> Diphosphate + Prephytoene diphosphate (R02065, EC 2.5.1.32). Catalysed by 15-cis-phytoene synthase: BSY238_2441, hpnD (BSY238_461).
(2) Prephytoene diphosphate <=> 15-cis-Phytoene. Prephytoene diphosphate <=> Diphosphate + 15-cis-Phytoene (R04218, EC 2.5.1.32). Catalysed by 15-cis-phytoene synthase: BSY238_2441, hpnD.
(3) 15-cis-Phytoene <=> 15,9'-dicis-Phytofluene. Reaction R09653. No gene is listed for this step.
(4) 15,9'-dicis-Phytofluene <=> 9,15,9'-tricis-zeta-Carotene. Reaction R09654. No gene is listed for this step.
(5) 9,15,9'-tricis-zeta-Carotene <=> 9,9'-dicis-zeta-Carotene. Reaction R09655. No gene is listed for this step.
(6) 9,9'-dicis-zeta-Carotene <=> 7,9,9'-tricis-Neurosporene. Reaction R09656. No gene is listed for this step.
(7) 7,9,9'-tricis-Neurosporene <=> 7,9,7',9'-tetracis-Lycopene. Reaction R09658. No gene is listed for this step.
(8) 7,9,7',9'-tetracis-Lycopene <=> Lycopene. Reaction R07512. No gene is listed for this step.
(9) From the product of step 2: 15-cis-Phytoene <=> all-trans-Phytofluene. 15-cis-Phytoene + Acceptor <=> all-trans-Phytofluene + Reduced acceptor (R09692, EC 1.3.99.28, 1.3.99.29, 1.3.99.31). Catalysed by phytoene desaturase: crtI (BSY238_2434).
(10) all-trans-Phytofluene <=> all-trans-zeta-Carotene. all-trans-Phytofluene + Acceptor <=> all-trans-zeta-Carotene + Reduced acceptor (R04787, EC 1.3.99.28, 1.3.99.29, 1.3.99.31). Catalysed by phytoene desaturase: crtI.
(11) all-trans-zeta-Carotene <=> all-trans-Neurosporene. all-trans-zeta-Carotene + Reduced acceptor + Oxygen <=> all-trans-Neurosporene + 2 H2O + Acceptor (R04798, EC 1.3.99.26, 1.3.99.28, 1.3.99.31). Catalysed by phytoene desaturase: crtI.
(12) all-trans-Neurosporene <=> Lycopene. all-trans-Neurosporene + Reduced acceptor + Oxygen <=> Lycopene + Acceptor + 2 H2O (R04800, EC 1.3.99.26, 1.3.99.31). Catalysed by phytoene desaturase: crtI.

## Spirilloxanthin biosynthesis, bacteria, lycopene => spirilloxanthin (module M01039, complete in this genome)
(1) Lycopene <=> 1-Hydroxy-1,2-dihydrolycopene. Lycopene + H2O <=> 1-Hydroxy-1,2-dihydrolycopene (R07519, EC 4.2.1.131). Catalysed by carotenoid 1,2-hydratase: BSY238_2444.
(2) 1-Hydroxy-1,2-dihydrolycopene <=> 3,4-Dehydrorhodopin. 1-Hydroxy-1,2-dihydrolycopene + Acceptor <=> 3,4-Dehydrorhodopin + Reduced acceptor (R07520, EC 1.3.99.27). Catalysed by 1-hydroxycarotenoid 3,4-desaturase: crtI (BSY238_2435).
(3) 3,4-Dehydrorhodopin <=> Anhydrorhodovibrin. 3,4-Dehydrorhodopin + S-Adenosyl-L-methionine <=> Anhydrorhodovibrin + S-Adenosyl-L-homocysteine (R07521, EC 2.1.1.210). Catalysed by demethylspheroidene O-methyltransferase: BSY238_2446.
(4) Anhydrorhodovibrin <=> Rhodovibrin. Anhydrorhodovibrin + H2O <=> Rhodovibrin (R07522, EC 4.2.1.131). Catalysed by carotenoid 1,2-hydratase: BSY238_2444.
(5) Rhodovibrin <=> Hydroxyspirilloxanthin (R07523, EC 1.3.99.27). Catalysed by 1-hydroxycarotenoid 3,4-desaturase: crtI.
(6) Hydroxyspirilloxanthin <=> Spirilloxanthin. Hydroxyspirilloxanthin + S-Adenosyl-L-methionine <=> Spirilloxanthin + S-Adenosyl-L-homocysteine (R07524, EC 2.1.1.210). Catalysed by demethylspheroidene O-methyltransferase: BSY238_2446.

## Pantothenate biosynthesis, valine/L-aspartate => pantothenate (module M00119, complete in this genome)
(1) L-Valine <=> 3-Methyl-2-oxobutanoic acid. Reaction R01214 (ilvE), as in step 5 of module M00019.
(2) 3-Methyl-2-oxobutanoic acid <=> 2-Dehydropantoate. 5,10-Methylenetetrahydrofolate + 3-Methyl-2-oxobutanoic acid + H2O <=> Tetrahydrofolate + 2-Dehydropantoate (R01226, EC 2.1.2.11). Catalysed by 3-methyl-2-oxobutanoate hydroxymethyltransferase: panB (BSY238_899).
(3) 2-Dehydropantoate <=> (R)-Pantoate. (R)-Pantoate + NADP+ <=> 2-Dehydropantoate + NADPH + H+ (R02472, EC 1.1.1.169). Catalysed by 2-dehydropantoate 2-reductase: BSY238_1664, BSY238_3464.
(4) New starting compound: L-Aspartate <=> beta-Alanine. L-Aspartate <=> beta-Alanine + CO2 (R00489, EC 4.1.1.11). Catalysed by aspartate 1-decarboxylase: panD (BSY238_901).
(5) (R)-Pantoate + beta-Alanine <=> Pantothenate. ATP + (R)-Pantoate + beta-Alanine <=> AMP + Diphosphate + Pantothenate (R02473, EC 6.3.2.1). Catalysed by pantoate--beta-alanine ligase: panC (BSY238_900).

## Leucine biosynthesis, 2-oxoisovalerate => 2-oxoisocaproate (module M00432, complete in this genome)
(1) 3-Methyl-2-oxobutanoic acid + Acetyl-CoA <=> alpha-Isopropylmalate. alpha-Isopropylmalate + CoA <=> Acetyl-CoA + 3-Methyl-2-oxobutanoic acid + H2O (R01213, EC 2.3.3.13). Catalysed by 2-isopropylmalate synthase: leuA (BSY238_2584).
(2) alpha-Isopropylmalate <=> (2R,3S)-3-Isopropylmalate. alpha-Isopropylmalate <=> 2-Isopropylmaleate + H2O (R03968, EC 4.2.1.33). Catalysed by 3-isopropylmalate/(R)-2-methylmalate dehydratase large subunit: leuC (BSY238_737); 3-isopropylmalate/(R)-2-methylmalate dehydratase small subunit: leuD (BSY238_735). Then: (2R,3S)-3-Isopropylmalate <=> 2-Isopropylmaleate + H2O (R04001, EC 4.2.1.33). Catalysed by 3-isopropylmalate/(R)-2-methylmalate dehydratase large subunit: leuC; 3-isopropylmalate/(R)-2-methylmalate dehydratase small subunit: leuD.
(3) (2R,3S)-3-Isopropylmalate => 4-Methyl-2-oxopentanoate. (2R,3S)-3-Isopropylmalate + NAD+ <=> (2S)-2-Isopropyl-3-oxosuccinate + NADH + H+ (R04426, EC 1.1.1.85). Catalysed by 3-isopropylmalate dehydrogenase: leuB (BSY238_734). Then: 4-Methyl-2-oxopentanoate + CO2 <=> (2S)-2-Isopropyl-3-oxosuccinate (R01652). Non-enzymatic.

## dTDP-L-Rha biosynthesis, Glc-1P => dTDP-L-Rha (module M00793, complete in this genome)
(1) D-Glucose 1-phosphate <=> dTDP-glucose. dTTP + D-Glucose 1-phosphate <=> Diphosphate + dTDP-glucose (R02328, EC 2.7.7.24). Catalysed by glucose-1-phosphate thymidylyltransferase: rfbA (BSY238_403).
(2) dTDP-glucose <=> dTDP-4-oxo-6-deoxy-D-glucose. dTDP-glucose <=> dTDP-4-oxo-6-deoxy-D-glucose + H2O (R06513, EC 4.2.1.46). Catalysed by dTDP-glucose 4,6-dehydratase: rfbB (BSY238_405).
(3) dTDP-4-oxo-6-deoxy-D-glucose <=> dTDP-4-dehydro-beta-L-rhamnose (R06514, EC 5.1.3.13). Catalysed by dTDP-4-dehydrorhamnose 3,5-epimerase: rfbC (BSY238_401).
(4) dTDP-4-dehydro-beta-L-rhamnose <=> dTDP-L-rhamnose. dTDP-L-rhamnose + NADP+ <=> dTDP-4-dehydro-beta-L-rhamnose + NADPH + H+ (R02777, EC 1.1.1.133). Catalysed by dTDP-4-dehydrorhamnose reductase: rfbD (BSY238_404).

## Phenylalanine biosynthesis, chorismate => phenylpyruvate => phenylalanine (module M00024, complete in this genome)
(1) Chorismate <=> Prephenate (R01715, EC 5.4.99.5). Catalysed by chorismate mutase / prephenate dehydratase: pheA (BSY238_3085).
(2) Prephenate <=> Phenylpyruvate. Prephenate <=> Phenylpyruvate + H2O + CO2 (R01373, EC 4.2.1.51). Catalysed by chorismate mutase / prephenate dehydratase: pheA.
(3) Phenylpyruvate <=> L-Phenylalanine. L-Phenylalanine + 2-Oxoglutarate <=> Phenylpyruvate + L-Glutamate (R00694, EC 2.6.1.57, 2.6.1.9). Catalysed by histidinol-phosphate aminotransferase: hisC; aromatic-amino-acid transaminase: BSY238_140.

## Photorespiration (module M00532, partly present)
(1) D-Ribulose 1,5-bisphosphate <=> 2-Phosphoglycolate + 3-Phospho-D-glycerate. D-Ribulose 1,5-bisphosphate + Oxygen <=> 3-Phospho-D-glycerate + 2-Phosphoglycolate (R03140, EC 4.1.1.39). Catalysed by ribulose-bisphosphate carboxylase large chain: cbbL1 (BSY238_1872); ribulose-bisphosphate carboxylase small chain: cbxSC (BSY238_1873).
(2) 2-Phosphoglycolate <=> Glycolate. 2-Phosphoglycolate + H2O <=> Glycolate + Orthophosphate (R01334, EC 3.1.3.18). Catalysed by phosphoglycolate phosphatase: gph (BSY238_1875), gph (BSY238_2666), BSY238_3409.
(3) Glycolate + Oxygen <=> Glyoxylate + Hydrogen peroxide (R00475, EC 1.1.3.15). Catalysed by glycolate dehydrogenase FAD-linked subunit: BSY238_2868; glycolate dehydrogenase FAD-binding subunit: BSY238_2869; glycolate dehydrogenase iron-sulfur subunit: BSY238_2870.
(4) Hydrogen peroxide <=> Oxygen. 2 Hydrogen peroxide <=> Oxygen + 2 H2O (R00009, EC 1.11.1.6). Catalysed by catalase: BSY238_1152, BSY238_965.
(5) From the product of step 3: Glyoxylate + L-Glutamate <=> 2-Oxoglutarate + Glycine. Glycine + 2-Oxoglutarate <=> Glyoxylate + L-Glutamate (R00372, EC 2.6.1.44). Catalysed by alanine-glyoxylate transaminase / serine-glyoxylate transaminase / serine-pyruvate transaminase: BSY238_258.
* Alternative to step 5: Glyoxylate => Glycine. L-Alanine + Glyoxylate <=> Pyruvate + Glycine (R00369, EC 2.6.1.44). Catalysed by alanine-glyoxylate transaminase / serine-glyoxylate transaminase / serine-pyruvate transaminase: BSY238_258.
(6) Glycine <=> L-Serine. 5,10-Methylenetetrahydrofolate + Glycine + H2O <=> Tetrahydrofolate + L-Serine (R00945, EC 2.1.2.1). Catalysed by glycine hydroxymethyltransferase: BSY238_257.
(7) L-Serine + Glyoxylate <=> Hydroxypyruvate + Glycine (R00588, EC 2.6.1.45). Catalysed by alanine-glyoxylate transaminase / serine-glyoxylate transaminase / serine-pyruvate transaminase: BSY238_258.
(8) Hydroxypyruvate <=> D-Glycerate. D-Glycerate + NAD+ <=> Hydroxypyruvate + NADH + H+ (R01388, EC 1.1.1.29). Catalysed by glycerate dehydrogenase: hprA (BSY238_259).
(9) D-Glycerate <=> 3-Phospho-D-glycerate. Reaction R01514. No gene is listed for this step.
(10) From the product of step 7: Glycine <=> Ammonia. Glycine + Tetrahydrofolate + NAD+ <=> 5,10-Methylenetetrahydrofolate + Ammonia + CO2 + NADH + H+ (R01221, EC 1.4.1.27). Catalysed by glycine cleavage system P protein (glycine dehydrogenase): gcvP (BSY238_2178); dihydrolipoyl dehydrogenase: BSY238_2342, lpdA (BSY238_2496), lpdA (BSY238_301); glycine cleavage system T protein (aminomethyltransferase): gcvT (BSY238_2177); glycine cleavage system H protein: gcvH (BSY238_3579).

## Riboflavin biosynthesis, plants and bacteria, GTP => riboflavin/FMN/FAD (module M00125, partly present)
(1) GTP <=> 2,5-Diamino-6-(5-phospho-D-ribosylamino)pyrimidin-4(3H)-one. GTP + 4 H2O <=> Formate + 2,5-Diamino-6-(5-phospho-D-ribosylamino)pyrimidin-4(3H)-one + 2 Orthophosphate (R00425, EC 3.5.4.25). Catalysed by GTP cyclohydrolase II: BSY238_1119, ribA (BSY238_457); 3,4-dihydroxy 2-butanone 4-phosphate synthase / GTP cyclohydrolase II: ribB (BSY238_1626).
(2) 2,5-Diamino-6-(5-phospho-D-ribosylamino)pyrimidin-4(3H)-one <=> 5-Amino-6-(5'-phosphoribosylamino)uracil. 2,5-Diamino-6-(5-phospho-D-ribosylamino)pyrimidin-4(3H)-one + H2O <=> 5-Amino-6-(5'-phosphoribosylamino)uracil + Ammonia (R03459, EC 3.5.4.26). Catalysed by diaminohydroxyphosphoribosylaminopyrimidine deaminase / 5-amino-6-(5-phosphoribosylamino)uracil reductase: BSY238_1117, ribD (BSY238_2501).
(3) 5-Amino-6-(5'-phosphoribosylamino)uracil <=> 5-Amino-6-(5'-phospho-D-ribitylamino)uracil. 5-Amino-6-(5'-phospho-D-ribitylamino)uracil + NADP+ <=> 5-Amino-6-(5'-phosphoribosylamino)uracil + NADPH + H+ (R03458, EC 1.1.1.193). Catalysed by diaminohydroxyphosphoribosylaminopyrimidine deaminase / 5-amino-6-(5-phosphoribosylamino)uracil reductase: BSY238_1117, ribD.
(4) 5-Amino-6-(5'-phospho-D-ribitylamino)uracil <=> 5-Amino-6-(1-D-ribitylamino)uracil. Reaction R07280. No gene is listed for this step.
(5) New starting compound: D-Ribulose 5-phosphate <=> L-3,4-Dihydroxybutan-2-one 4-phosphate. D-Ribulose 5-phosphate <=> L-3,4-Dihydroxybutan-2-one 4-phosphate + Formate (R07281, EC 4.1.99.12). Catalysed by 3,4-dihydroxy 2-butanone 4-phosphate synthase / GTP cyclohydrolase II: ribB.
